Organism: Homo sapiens
Category: Metabolic

## Description
A triglyceride (TG, triacylglycerol, TAG, or triacylglyceride) is an ester derived from glycerol and three fatty acids. Triglycerides are the main constituents of body fat in humans and other animals, as well as vegetable fat. They are also present in the blood to enable the bidirectional transference of adipose fat and blood glucose from the liver, and are a major component of human skin oils. (Wikipedia) De novo biosynthesis of triglycerides is also known as the phosphatidic acid pathway, and it is mainly associated with the liver and adipose tissue. All membrane-localized enzymes are coloured dark green in the image. First, dihydroxyacetone phosphate (or glycerone phosphate) from glycolysis is used by the cytosolic enzyme glycerol-3-phosphate dehydrogenase [NAD(+)] to synthesize sn-glycerol 3-phosphate. Second, the mitochondrial outer membrane enzyme glycerol-3-phosphate acyltransferase esterifies an acyl-group to the sn-1 position of sn-glycerol 3-phosphate to form 1-acyl-sn-glycerol 3-phosphate (lysophosphatidic acid or LPA). The next three steps are localized to the endoplasmic reticulum membrane. The enzyme 1-acyl-sn-glycerol-3-phosphate acyltransferase converts LPA into phosphatidic acid (1,2-diacyl-sn-glycerol 3-phosphate) by esterifying an acyl-group to the sn-2 position of the glycerol backbone. Next, magnesium-dependent phosphatidate phosphatase catalyzes the conversion of phosphatidic acid into diacylglycerol. Last, the enzyme diacylglycerol O-acyltransferase synthesizes triacylglycerol from diacylglycerol and a fatty acyl-CoA.

## Proteins
Glycerol-3-phosphate acyltransferase 1, mitochondrial (GPAM, Q9HCL2); Glycerol-3-phosphate dehydrogenase [NAD(+)], cytoplasmic (GPD1, P21695); 1-acyl-sn-glycerol-3-phosphate acyltransferase alpha (AGPAT1, Q99943); Diacylglycerol O-acyltransferase 1 (DGAT1, O75907); Phosphatidate phosphatase LPIN1 (LPIN1, Q14693)

## Metabolites
Anteisoheptadecanoyl-CoA; Coenzyme A; DG(i-20:0/a-17:0/0:0); Dihydroxyacetone phosphate; Glycerol 3-phosphate; Hydrogen Ion; Isoeicosanoyl-CoA; Isooctadecanoyl-CoA; LPA(i-20:0/0:0); NAD; NADH; PA(i-20:0/a-17:0); Phosphate; TG(i-20:0/a-17:0/i-18:0); Water

## Reactions and transport
1. NADH + Dihydroxyacetone phosphate + Hydrogen Ion => NAD + Glycerol 3-phosphate; enzyme: Glycerol-3-phosphate dehydrogenase [NAD(+)], cytoplasmic (GPD1)
2. Isoeicosanoyl-CoA + Glycerol 3-phosphate => Coenzyme A + LPA(i-20:0/0:0); enzyme: Glycerol-3-phosphate acyltransferase 1, mitochondrial (GPAM)
3. Anteisoheptadecanoyl-CoA + LPA(i-20:0/0:0) => Coenzyme A + PA(i-20:0/a-17:0); enzyme: 1-acyl-sn-glycerol-3-phosphate acyltransferase alpha (AGPAT1)
4. Water + PA(i-20:0/a-17:0) => DG(i-20:0/a-17:0/0:0) + Phosphate; enzyme: Phosphatidate phosphatase LPIN1 (LPIN1)
5. DG(i-20:0/a-17:0/0:0) + Isooctadecanoyl-CoA => Coenzyme A + TG(i-20:0/a-17:0/i-18:0); enzyme: Diacylglycerol O-acyltransferase 1 (DGAT1)

## Linked pathways
Glycolysis via Dihydroxyacetone phosphate

## References
PMID 18238778, PMID 21873652, PMID 16214399, PMID 8944226, PMID 24549054, PMID 7772607, PMID 14702039, PMID 17974005

Pathway: De Novo Triacylglycerol Biosynthesis TG(i-20:0/a-17:0/i-18:0) (SMP0040296, PW041200)